Pathway: Biosynthesis of cofactors - Anaerostipes hadrus
KEGG pathway bprl01240
Organism: Anaerostipes hadrus (Prokaryotes > Bacteria > Clostridia > Anaerostipes)
Projected from a reference pathway through KEGG orthologs, so not all of it need apply to this organism.
Class: Pathway map

[De novo pyrimidine biosynthesis, glutamine (+ PRPP) => UMP (module M00051, complete in this genome)]
1) L-Glutamine => Carbamoyl phosphate. 2 ATP + L-Glutamine + HCO3- + H2O <=> 2 ADP + Orthophosphate + L-Glutamate + Carbamoyl phosphate (R00575, EC 6.3.5.5). Catalysed by carbamoyl-phosphate synthase large subunit: CL2_09720, CL2_20060; carbamoyl-phosphate synthase small subunit: CL2_09710.
2) Carbamoyl phosphate => N-Carbamoyl-L-aspartate. Carbamoyl phosphate + L-Aspartate <=> Orthophosphate + N-Carbamoyl-L-aspartate (R01397, EC 2.1.3.2). Catalysed by aspartate carbamoyltransferase catalytic subunit: CL2_13890; aspartate carbamoyltransferase regulatory subunit: CL2_13900.
3) N-Carbamoyl-L-aspartate => (S)-Dihydroorotate. (S)-Dihydroorotate + H2O <=> N-Carbamoyl-L-aspartate (R01993, EC 3.5.2.3). Catalysed by dihydroorotase: CL2_28140.
4) (S)-Dihydroorotate => Orotate. (S)-Dihydroorotate + NAD+ <=> Orotate + H+ + NADH (R01869, EC 1.3.1.14). Catalysed by dihydroorotate dehydrogenase electron transfer subunit: CL2_17580; dihydroorotate dehydrogenase (NAD+) catalytic subunit: CL2_17590.
5) Orotate + 5-Phospho-alpha-D-ribose 1-diphosphate => Orotidine 5'-phosphate. Orotidine 5'-phosphate + Diphosphate <=> Orotate + 5-Phospho-alpha-D-ribose 1-diphosphate (R01870, EC 2.4.2.10). Catalysed by orotate phosphoribosyltransferase: CL2_17610.
6) Orotidine 5'-phosphate => UMP. Orotidine 5'-phosphate <=> UMP + CO2 (R00965, EC 4.1.1.23). Catalysed by orotidine-5'-phosphate decarboxylase: CL2_17570.

[NAD biosynthesis, aspartate => quinolinate => NAD (module M00115, complete in this genome)]
1) L-Aspartate => Iminoaspartate. L-Aspartate + Oxygen <=> Iminoaspartate + Hydrogen peroxide (R00481, EC 1.4.3.16). Catalysed by L-aspartate oxidase: CL2_05760.
2) Iminoaspartate => Quinolinate. Quinolinate + 2 H2O + Orthophosphate <=> Iminoaspartate + Glycerone phosphate (R04292, EC 2.5.1.72). Catalysed by quinolinate synthase: CL2_05750.
3) Quinolinate => Nicotinate D-ribonucleotide. Nicotinate D-ribonucleotide + Diphosphate + CO2 <=> Quinolinate + 5-Phospho-alpha-D-ribose 1-diphosphate (R03348, EC 2.4.2.19). Catalysed by nicotinate-nucleotide pyrophosphorylase (carboxylating): CL2_05770.
4) Nicotinate D-ribonucleotide => Deamino-NAD+. ATP + Nicotinate D-ribonucleotide <=> Diphosphate + Deamino-NAD+ (R03005, EC 2.7.7.18). Catalysed by nicotinate-nucleotide adenylyltransferase: CL2_10910.
5) Deamino-NAD+ => NAD+. ATP + Deamino-NAD+ + L-Glutamine + H2O <=> AMP + Diphosphate + NAD+ + L-Glutamate (R00257, EC 6.3.5.1). Catalysed by NAD+ synthase (glutamine-hydrolysing): CL2_27130.

[Pantothenate biosynthesis, valine/L-aspartate => pantothenate (module M00119, complete in this genome)]
1) L-Valine <=> 3-Methyl-2-oxobutanoic acid. L-Valine + 2-Oxoglutarate <=> 3-Methyl-2-oxobutanoic acid + L-Glutamate (R01214, EC 2.6.1.42). Catalysed by branched-chain amino acid aminotransferase: CL2_08340.
2) 3-Methyl-2-oxobutanoic acid => 2-Dehydropantoate. 5,10-Methylenetetrahydrofolate + 3-Methyl-2-oxobutanoic acid + H2O <=> Tetrahydrofolate + 2-Dehydropantoate (R01226, EC 2.1.2.11). Catalysed by 3-methyl-2-oxobutanoate hydroxymethyltransferase: CL2_23360.
3) 2-Dehydropantoate => (R)-Pantoate. (R)-Pantoate + NADP+ <=> 2-Dehydropantoate + NADPH + H+ (R02472, EC 1.1.1.169). Catalysed by 2-dehydropantoate 2-reductase: CL2_04490.
4) New starting compound: L-Aspartate => beta-Alanine. L-Aspartate <=> beta-Alanine + CO2 (R00489, EC 4.1.1.11). Catalysed by aspartate 1-decarboxylase: CL2_23380.
5) (R)-Pantoate + beta-Alanine => Pantothenate. ATP + (R)-Pantoate + beta-Alanine <=> AMP + Diphosphate + Pantothenate (R02473, EC 6.3.2.1). Catalysed by pantoate--beta-alanine ligase: CL2_23370.

[Coenzyme A biosynthesis, pantothenate => CoA (module M00120, complete in this genome)]
1) Pantothenate => D-4'-Phosphopantothenate. ATP + Pantothenate <=> ADP + D-4'-Phosphopantothenate (R03018, EC 2.7.1.33). Catalysed by type III pantothenate kinase: CL2_21110.
2) D-4'-Phosphopantothenate => (R)-4'-Phosphopantothenoyl-L-cysteine. CTP + D-4'-Phosphopantothenate + L-Cysteine <=> CMP + Diphosphate + (R)-4'-Phosphopantothenoyl-L-cysteine (R04231, EC 6.3.2.5). Catalysed by phosphopantothenoylcysteine decarboxylase / phosphopantothenate---cysteine ligase: CL2_23390.
3) (R)-4'-Phosphopantothenoyl-L-cysteine => Pantetheine 4'-phosphate. (R)-4'-Phosphopantothenoyl-L-cysteine <=> Pantetheine 4'-phosphate + CO2 (R03269, EC 4.1.1.36). Catalysed by phosphopantothenoylcysteine decarboxylase / phosphopantothenate---cysteine ligase: CL2_23390.
4) Pantetheine 4'-phosphate => Dephospho-CoA. ATP + Pantetheine 4'-phosphate <=> Diphosphate + Dephospho-CoA (R03035, EC 2.7.7.3). Catalysed by pantetheine-phosphate adenylyltransferase: CL2_07990.
5) Dephospho-CoA => CoA. ATP + Dephospho-CoA <=> ADP + CoA (R00130, EC 2.7.1.24). Catalysed by dephospho-CoA kinase: CL2_31100.

[Riboflavin biosynthesis, plants and bacteria, GTP => riboflavin/FMN/FAD (module M00125, partly present)]
1) GTP => 2,5-Diamino-6-(5-phospho-D-ribosylamino)pyrimidin-4(3H)-one. GTP + 4 H2O <=> Formate + 2,5-Diamino-6-(5-phospho-D-ribosylamino)pyrimidin-4(3H)-one + 2 Orthophosphate (R00425, EC 3.5.4.25). Catalysed by GTP cyclohydrolase II: CL2_25270.
2) 2,5-Diamino-6-(5-phospho-D-ribosylamino)pyrimidin-4(3H)-one => 5-Amino-6-(5'-phosphoribosylamino)uracil. Reaction R03459. No gene is listed for this step.
3) 5-Amino-6-(5'-phosphoribosylamino)uracil => 5-Amino-6-(5'-phospho-D-ribitylamino)uracil. Reaction R03458. No gene is listed for this step.
4) 5-Amino-6-(5'-phospho-D-ribitylamino)uracil => 5-Amino-6-(1-D-ribitylamino)uracil. Reaction R07280. No gene is listed for this step.
5) New starting compound: D-Ribulose 5-phosphate => L-3,4-Dihydroxybutan-2-one 4-phosphate. D-Ribulose 5-phosphate <=> L-3,4-Dihydroxybutan-2-one 4-phosphate + Formate (R07281, EC 4.1.99.12). Catalysed by 3,4-dihydroxy 2-butanone 4-phosphate synthase / GTP cyclohydrolase II: CL2_25270.
6) 5-Amino-6-(1-D-ribitylamino)uracil + L-3,4-Dihydroxybutan-2-one 4-phosphate => 6,7-Dimethyl-8-(D-ribityl)lumazine. 5-Amino-6-(1-D-ribitylamino)uracil + L-3,4-Dihydroxybutan-2-one 4-phosphate <=> 6,7-Dimethyl-8-(D-ribityl)lumazine + 2 H2O + Orthophosphate (R04457, EC 2.5.1.78). Catalysed by 6,7-dimethyl-8-ribityllumazine synthase: CL2_25280.
7) 6,7-Dimethyl-8-(D-ribityl)lumazine => Riboflavin. 2 6,7-Dimethyl-8-(D-ribityl)lumazine <=> Riboflavin + 5-Amino-6-(1-D-ribitylamino)uracil (R00066, EC 2.5.1.9). Catalysed by riboflavin synthase: CL2_25260.
8) Riboflavin => FMN. ATP + Riboflavin <=> ADP + FMN (R00549, EC 2.7.1.26). Catalysed by riboflavin kinase / FMN adenylyltransferase: CL2_02750.
9) FMN => FAD. ATP + FMN <=> Diphosphate + FAD (R00161, EC 2.7.7.2). Catalysed by riboflavin kinase / FMN adenylyltransferase: CL2_02750.

[Thiamine biosynthesis, prokaryotes, AIR (+ DXP/tyrosine) => TMP/TPP (module M00127, partly present)]
1) Sulfur-carrier protein => Adenylyl-[sulfur-carrier protein]. Reaction R07459. No gene is listed for this step.
2) Adenylyl-[sulfur-carrier protein] => Thiocarboxy-[sulfur-carrier protein]. [Enzyme]-S-sulfanylcysteine + Adenylyl-[sulfur-carrier protein] + Reduced acceptor <=> AMP + Thiocarboxy-[sulfur-carrier protein] + [Enzyme]-cysteine + Acceptor (R07461, EC 2.8.1.4). Catalysed by tRNA uracil 4-sulfurtransferase: CL2_11410.
3) New starting compound: L-Tyrosine => Iminoglycine. L-Tyrosine + S-Adenosyl-L-methionine + Reduced acceptor <=> Iminoglycine + 4-Cresol + 5'-Deoxyadenosine + L-Methionine + Acceptor (R10246, EC 4.1.99.19). Catalysed by 2-iminoacetate synthase: CL2_17530, CL2_21490.
4) 1-Deoxy-D-xylulose 5-phosphate + Iminoglycine + Thiocarboxy-[sulfur-carrier protein] => 2-[(2R,5Z)-2-Carboxy-4-methylthiazol-5(2H)-ylidene]ethyl phosphate. 1-Deoxy-D-xylulose 5-phosphate + Iminoglycine + Thiocarboxy-[sulfur-carrier protein] <=> 2-[(2R,5Z)-2-Carboxy-4-methylthiazol-5(2H)-ylidene]ethyl phosphate + Sulfur-carrier protein + 2 H2O (R10247, EC 2.8.1.10). Catalysed by thiazole synthase: CL2_17520.
5) 2-[(2R,5Z)-2-Carboxy-4-methylthiazol-5(2H)-ylidene]ethyl phosphate => 2-(2-Carboxy-4-methylthiazol-5-yl)ethyl phosphate. Reaction R09977. No gene is listed for this step.
6) New starting compound: Aminoimidazole ribotide => 4-Amino-2-methyl-5-(phosphooxymethyl)pyrimidine. Aminoimidazole ribotide + S-Adenosyl-L-methionine <=> 4-Amino-2-methyl-5-(phosphooxymethyl)pyrimidine + 5'-Deoxyadenosine + L-Methionine + Formate + CO (R03472, EC 4.1.99.17). Catalysed by phosphomethylpyrimidine synthase: CL2_21630.
7) 4-Amino-2-methyl-5-(phosphooxymethyl)pyrimidine => 4-Amino-5-hydroxymethyl-2-methylpyrimidine diphosphate. ATP + 4-Amino-2-methyl-5-(phosphooxymethyl)pyrimidine <=> ADP + 4-Amino-5-hydroxymethyl-2-methylpyrimidine diphosphate (R04509, EC 2.7.4.7). Catalysed by hydroxymethylpyrimidine/phosphomethylpyrimidine kinase: CL2_13270.
8) 4-Amino-5-hydroxymethyl-2-methylpyrimidine diphosphate + 2-(2-Carboxy-4-methylthiazol-5-yl)ethyl phosphate => Thiamin monophosphate. 4-Amino-5-hydroxymethyl-2-methylpyrimidine diphosphate + 2-(2-Carboxy-4-methylthiazol-5-yl)ethyl phosphate <=> Thiamin monophosphate + Diphosphate + CO2 (R10712, EC 2.5.1.3). Catalysed by thiamine-phosphate pyrophosphorylase: CL2_10760.
9) Thiamin monophosphate => Thiamin diphosphate. Reaction R00617. No gene is listed for this step.

[Pimeloyl-ACP biosynthesis, BioC-BioH pathway, malonyl-ACP => pimeloyl-ACP (module M00572, partly present)]
1) Malonyl-[acyl-carrier protein] => Malonyl-[acp] methyl ester. Reaction R09543. No gene is listed for this step.
2) Malonyl-[acp] methyl ester => 3-Ketoglutaryl-[acp] methyl ester. Malonyl-[acp] methyl ester + Malonyl-[acyl-carrier protein] <=> 3-Ketoglutaryl-[acp] methyl ester + CO2 + Acyl-carrier protein (R10115, EC 2.3.1.179). Catalysed by 3-oxoacyl-[acyl-carrier-protein] synthase II: CL2_05910.
3) 3-Ketoglutaryl-[acp] methyl ester => 3-Hydroxyglutaryl-[acp] methyl ester. 3-Ketoglutaryl-[acp] methyl ester + NADPH + H+ <=> 3-Hydroxyglutaryl-[acp] methyl ester + NADP+ (R10116, EC 1.1.1.100). Catalysed by 3-oxoacyl-[acyl-carrier protein] reductase: CL2_05900, CL2_06930.
4) 3-Hydroxyglutaryl-[acp] methyl ester => Enoylglutaryl-[acp] methyl ester. 3-Hydroxyglutaryl-[acp] methyl ester <=> Enoylglutaryl-[acp] methyl ester + H2O (R10117, EC 4.2.1.59). Catalysed by 3-hydroxyacyl-[acyl-carrier-protein] dehydratase: CL2_05930.
5) Enoylglutaryl-[acp] methyl ester => Glutaryl-[acp] methyl ester. Reaction R10118. No gene is listed for this step.
6) Glutaryl-[acp] methyl ester => 3-Ketopimeloyl-[acp] methyl ester. Glutaryl-[acp] methyl ester + Malonyl-[acyl-carrier protein] <=> 3-Ketopimeloyl-[acp] methyl ester + CO2 + Acyl-carrier protein (R10119, EC 2.3.1.179). Catalysed by 3-oxoacyl-[acyl-carrier-protein] synthase II: CL2_05910.
7) 3-Ketopimeloyl-[acp] methyl ester => 3-Hydroxypimeloyl-[acp] methyl ester. 3-Ketopimeloyl-[acp] methyl ester + NADPH + H+ <=> 3-Hydroxypimeloyl-[acp] methyl ester + NADP+ (R10120, EC 1.1.1.100). Catalysed by 3-oxoacyl-[acyl-carrier protein] reductase: CL2_05900, CL2_06930.
8) 3-Hydroxypimeloyl-[acp] methyl ester => Enoylpimeloyl-[acp] methyl ester. 3-Hydroxypimeloyl-[acp] methyl ester <=> Enoylpimeloyl-[acp] methyl ester + H2O (R10121, EC 4.2.1.59). Catalysed by 3-hydroxyacyl-[acyl-carrier-protein] dehydratase: CL2_05930.
9) Enoylpimeloyl-[acp] methyl ester => Pimeloyl-[acyl-carrier protein] methyl ester. Reaction R10122. No gene is listed for this step.
10) Pimeloyl-[acyl-carrier protein] methyl ester => Pimeloyl-[acyl-carrier protein]. Reaction R09725. No gene is listed for this step.

[Siroheme biosynthesis, glutamyl-tRNA => siroheme (module M00846, partly present)]
1) L-Glutamyl-tRNA(Glu) => (S)-4-Amino-5-oxopentanoate. L-Glutamyl-tRNA(Glu) + NADPH + H+ <=> (S)-4-Amino-5-oxopentanoate + tRNA(Glu) + NADP+ (R04109, EC 1.2.1.70). Catalysed by glutamyl-tRNA reductase: CL2_13340.
2) (S)-4-Amino-5-oxopentanoate => 5-Aminolevulinate. 5-Aminolevulinate <=> (S)-4-Amino-5-oxopentanoate (R02272, EC 5.4.3.8). Catalysed by glutamate-1-semialdehyde 2,1-aminomutase: CL2_13330.
3) 5-Aminolevulinate => Porphobilinogen. 2 5-Aminolevulinate <=> Porphobilinogen + 2 H2O (R00036, EC 4.2.1.24). Catalysed by porphobilinogen synthase: CL2_13320.
4) Porphobilinogen => Hydroxymethylbilane. Reaction R00084. No gene is listed for this step.
5) Hydroxymethylbilane => Uroporphyrinogen III. Hydroxymethylbilane <=> Uroporphyrinogen III + H2O (R03165, EC 4.2.1.75). Catalysed by uroporphyrinogen III methyltransferase / synthase: CL2_13350.
6) Uroporphyrinogen III => Precorrin 2. 2 S-Adenosyl-L-methionine + Uroporphyrinogen III <=> 2 S-Adenosyl-L-homocysteine + Precorrin 2 (R03194, EC 2.1.1.107). Catalysed by uroporphyrinogen III methyltransferase / synthase: CL2_13350.
7) Precorrin 2 => Sirohydrochlorin. Precorrin 2 + NAD+ <=> Sirohydrochlorin + NADH + H+ (R03947, EC 1.3.1.76). Catalysed by precorrin-2 dehydrogenase: CL2_13310.
8) Sirohydrochlorin => Siroheme. Reaction R02864. No gene is listed for this step.

[Pyrimidine ribonucleotide biosynthesis, UMP => UDP/UTP,CDP/CTP (module M00052, partly present)]
1) UMP <=> UDP. ATP + UMP <=> ADP + UDP (R00158, EC 2.7.4.22). Catalysed by uridylate kinase: CL2_02920.
2) UDP <=> UTP. Reaction R00156. No gene is listed for this step.
3) UTP => CTP. ATP + UTP + Ammonia <=> ADP + Orthophosphate + CTP (R00571, EC 6.3.4.2). Catalysed by CTP synthase: CL2_02640. Alternatively: ATP + UTP + L-Glutamine + H2O <=> ADP + Orthophosphate + CTP + L-Glutamate (R00573, EC 6.3.4.2). Catalysed by CTP synthase: CL2_02640.
4) CTP <=> CDP. Reaction R00570. No gene is listed for this step.

[C1-unit interconversion, prokaryotes (module M00140, partly present)]
1) Tetrahydrofolate => 5,10-Methylenetetrahydrofolate. 5,10-Methylenetetrahydrofolate + Glycine + H2O <=> Tetrahydrofolate + L-Serine (R00945, EC 2.1.2.1). Catalysed by glycine hydroxymethyltransferase: CL2_13990.
2) 5,10-Methylenetetrahydrofolate <=> 5,10-Methenyltetrahydrofolate. 5,10-Methylenetetrahydrofolate + NADP+ <=> 5,10-Methenyltetrahydrofolate + NADPH (R01220, EC 1.5.1.5). Catalysed by methylenetetrahydrofolate dehydrogenase (NADP+) / methenyltetrahydrofolate cyclohydrolase: CL2_00410.
3) 5,10-Methenyltetrahydrofolate <=> 10-Formyltetrahydrofolate. 5,10-Methenyltetrahydrofolate + H2O <=> 10-Formyltetrahydrofolate + H+ (R01655, EC 3.5.4.9). Catalysed by methylenetetrahydrofolate dehydrogenase (NADP+) / methenyltetrahydrofolate cyclohydrolase: CL2_00410.
4) 10-Formyltetrahydrofolate => Tetrahydrofolate. Reaction R00943. No gene is listed for this step.

[Further reactions]
  L-Glutamate => L-Glutamyl-tRNA(Glu). tRNA(Glu) + L-Glutamate + ATP <=> L-Glutamyl-tRNA(Glu) + Diphosphate + AMP (R05578, EC 6.1.1.17). Catalysed by glutamyl-tRNA synthetase: CL2_08570.
  4-Hydroxy-3-polyprenylbenzoate => 2-Polyprenylphenol. 2-Polyprenylphenol + CO2 <=> 4-Hydroxy-3-polyprenylbenzoate (R04985, EC 4.1.1.98). Catalysed by flavin prenyltransferase: CL2_28590.
  Cob(II)yrinate a,c diamide => Adenosyl cobyrinate a,c diamide. 2 ATP + 2 Cob(II)yrinate a,c diamide + [Reduced NADPH---hemoprotein reductase] <=> 2 Triphosphate + 2 Adenosyl cobyrinate a,c diamide + [Oxidized NADPH---hemoprotein reductase] (R12184, EC 2.5.1.17). Catalysed by cob(I)alamin adenosyltransferase: CL2_10010.
  D-Fructose 6-phosphate => D-Mannose 6-phosphate. D-Mannose 6-phosphate <=> D-Fructose 6-phosphate (R00772, EC 5.3.1.8). Catalysed by mannose-6-phosphate isomerase: CL2_18040.
  7,8-Dihydroneopterin => 6-(Hydroxymethyl)-7,8-dihydropterin. 7,8-Dihydroneopterin <=> Glycolaldehyde + 6-(Hydroxymethyl)-7,8-dihydropterin (R03504, EC 4.1.2.25). Catalysed by dihydroneopterin aldolase / 2-amino-4-hydroxy-6-hydroxymethyldihydropteridine diphosphokinase: CL2_10190.
  6-(Hydroxymethyl)-7,8-dihydropterin => Dihydropteroate. 6-(Hydroxymethyl)-7,8-dihydropterin + 4-Aminobenzoate <=> Dihydropteroate + H2O (R03066, EC 2.5.1.15). Catalysed by dihydropteroate synthase: CL2_10180.
  6-Hydroxymethyl-7,8-dihydropterin diphosphate => Dihydropteroate. 6-Hydroxymethyl-7,8-dihydropterin diphosphate + 4-Aminobenzoate <=> Diphosphate + Dihydropteroate (R03067, EC 2.5.1.15). Catalysed by dihydropteroate synthase: CL2_10180.
  Dihydropteroate => Dihydrofolate. ATP + Dihydropteroate + L-Glutamate <=> ADP + Orthophosphate + Dihydrofolate (R02237, EC 6.3.2.12, 6.3.2.17). Catalysed by dihydrofolate synthase / folylpolyglutamate synthase: CL2_10160, CL2_27030.
  Dihydrofolate <=> Tetrahydrofolate. Tetrahydrofolate + NAD+ <=> Dihydrofolate + NADH + H+ (R00936, EC 1.5.1.3). Catalysed by dihydrofolate reductase: CL2_25800.
  Dihydrofolate <=> Tetrahydrofolate. Tetrahydrofolate + NADP+ <=> Dihydrofolate + NADPH + H+ (R00939, EC 1.5.1.3). Catalysed by dihydrofolate reductase: CL2_25800.
  2-Oxo-3-hydroxy-4-phosphobutanoate <=> O-Phospho-4-hydroxy-L-threonine. O-Phospho-4-hydroxy-L-threonine + 2-Oxoglutarate <=> 2-Oxo-3-hydroxy-4-phosphobutanoate + L-Glutamate (R05085, EC 2.6.1.52). Catalysed by phosphoserine aminotransferase: CL2_11040.
  Thiamine => Thiamin diphosphate. ATP + Thiamine <=> AMP + Thiamin diphosphate (R00619, EC 2.7.6.2). Catalysed by thiamine pyrophosphokinase: CL2_24680.
  Dethiobiotin => Biotin. Dethiobiotin + Sulfur donor + 2 S-Adenosyl-L-methionine + 2 e- + 2 H+ <=> Biotin + 2 L-Methionine + 2 5'-Deoxyadenosine (R01078, EC 2.8.1.6). Catalysed by biotin synthase: CL2_04810, CL2_09980.
  GTP => (8S)-3',8-Cyclo-7,8-dihydroguanosine 5'-triphosphate. GTP + S-Adenosyl-L-methionine + Reduced acceptor <=> (8S)-3',8-Cyclo-7,8-dihydroguanosine 5'-triphosphate + 5'-Deoxyadenosine + L-Methionine + Acceptor (R09394, EC 4.1.99.22). Catalysed by GTP 3',8-cyclase: CL2_13400.
  (8S)-3',8-Cyclo-7,8-dihydroguanosine 5'-triphosphate => Precursor Z. (8S)-3',8-Cyclo-7,8-dihydroguanosine 5'-triphosphate + H2O <=> Precursor Z + Diphosphate (R11372, EC 4.6.1.17). Catalysed by cyclic pyranopterin monophosphate synthase: CL2_13410.
  3-Aminopropanal => beta-Alanine. 3-Aminopropanal + NAD+ + H2O <=> beta-Alanine + NADH + H+ (R00904, EC 1.2.1.3). Catalysed by aldehyde dehydrogenase (NAD+): CL2_13720.
  AMP => ADP. ATP + AMP <=> 2 ADP (R00127, EC 2.7.4.3). Catalysed by adenylate kinase: CL2_06280.
  D-Ribose 5-phosphate + D-Glyceraldehyde 3-phosphate + L-Glutamine => Pyridoxal phosphate. D-Ribose 5-phosphate + D-Glyceraldehyde 3-phosphate + L-Glutamine <=> Pyridoxal phosphate + L-Glutamate + 3 H2O + Orthophosphate (R10089, EC 4.3.3.6). Catalysed by pyridoxal 5'-phosphate synthase pdxS subunit: CL2_04070; pyridoxal 5'-phosphate synthase pdxT subunit: CL2_04060.
  Chorismate => 4-Amino-4-deoxychorismate. Chorismate + L-Glutamine <=> 4-Amino-4-deoxychorismate + L-Glutamate (R01716, EC 2.6.1.85). Catalysed by para-aminobenzoate synthetase component II: CL2_11110; para-aminobenzoate synthetase component I: CL2_11100.
  4-Amino-4-deoxychorismate => 4-Aminobenzoate. 4-Amino-4-deoxychorismate <=> 4-Aminobenzoate + Pyruvate (R05553, EC 4.1.3.38). Catalysed by 4-amino-4-deoxychorismate lyase: CL2_11090.
  GTP => 7,8-Dihydroneopterin 3'-triphosphate. GTP + H2O <=> 7,8-Dihydroneopterin 3'-triphosphate + Formate (R00424, EC 3.5.4.16). Catalysed by GTP cyclohydrolase IA: CL2_30950.
  7,8-Dihydroneopterin 3'-triphosphate => 6-Pyruvoyltetrahydropterin. 7,8-Dihydroneopterin 3'-triphosphate <=> 6-Pyruvoyltetrahydropterin + Triphosphate (R04286, EC 4.2.3.12). Catalysed by 6-pyruvoyltetrahydropterin/6-carboxytetrahydropterin synthase: CL2_30930.
  4-Methyl-5-(2-phosphooxyethyl)thiazole + 4-Amino-5-hydroxymethyl-2-methylpyrimidine diphosphate => Thiamin monophosphate. 4-Amino-5-hydroxymethyl-2-methylpyrimidine diphosphate + 4-Methyl-5-(2-phosphooxyethyl)thiazole <=> Diphosphate + Thiamin monophosphate (R03223, EC 2.5.1.3). Catalysed by thiamine-phosphate pyrophosphorylase: CL2_10760.
  NAD+ => NADP+. ATP + NAD+ <=> ADP + NADP+ (R00104, EC 2.7.1.23). Catalysed by NAD+ kinase: CL2_03180.
  Dihydrofolate <=> Folate. Dihydrofolate + NAD+ <=> Folate + NADH + H+ (R02235, EC 1.5.1.3). Catalysed by dihydrofolate reductase: CL2_25800.
  Folate => Tetrahydrofolate. Tetrahydrofolate + 2 NAD+ <=> Folate + 2 NADH + 2 H+ (R00937, EC 1.5.1.3). Catalysed by dihydrofolate reductase: CL2_25800.
  Tetrahydrofolate <=> THF-L-glutamate. ATP + Tetrahydrofolate + L-Glutamate <=> ADP + Orthophosphate + THF-L-glutamate (R00942, EC 6.3.2.17). Catalysed by dihydrofolate synthase / folylpolyglutamate synthase: CL2_10160, CL2_27030.
  Folate => Tetrahydrofolate. Tetrahydrofolate + 2 NADP+ <=> Folate + 2 NADPH + 2 H+ (R00940, EC 1.5.1.3). Catalysed by dihydrofolate reductase: CL2_25800.
  Dihydrofolate <=> Folate. Dihydrofolate + NADP+ <=> Folate + NADPH + H+ (R02236, EC 1.5.1.3). Catalysed by dihydrofolate reductase: CL2_25800.
  4-Amino-5-hydroxymethyl-2-methylpyrimidine => 4-Amino-2-methyl-5-(phosphooxymethyl)pyrimidine. ATP + 4-Amino-5-hydroxymethyl-2-methylpyrimidine <=> ADP + 4-Amino-2-methyl-5-(phosphooxymethyl)pyrimidine (R03471, EC 2.7.1.49). Catalysed by hydroxymethylpyrimidine/phosphomethylpyrimidine kinase: CL2_13270.
  5-(2-Hydroxyethyl)-4-methylthiazole => 4-Methyl-5-(2-phosphooxyethyl)thiazole. ATP + 5-(2-Hydroxyethyl)-4-methylthiazole <=> ADP + 4-Methyl-5-(2-phosphooxyethyl)thiazole (R04448, EC 2.7.1.50). Catalysed by hydroxyethylthiazole kinase: CL2_10750.
  Pyridoxal <=> Pyridoxal phosphate. ATP + Pyridoxal <=> ADP + Pyridoxal phosphate (R00174, EC 2.7.1.35). Catalysed by pyridoxine kinase: CL2_06560.
  L-Methionine => S-Adenosyl-L-methionine. Orthophosphate + Diphosphate + S-Adenosyl-L-methionine <=> ATP + L-Methionine + H2O (R00177, EC 2.5.1.6). Catalysed by S-adenosylmethionine synthetase: CL2_01990.
  Nicotinamide => Nicotinate. Nicotinamide + H2O <=> Nicotinate + Ammonia (R01268, EC 3.5.1.19). Catalysed by nicotinamidase/pyrazinamidase: CL2_01540.
  Nicotinate => Nicotinate D-ribonucleotide. Nicotinate D-ribonucleotide + Diphosphate + ADP + Orthophosphate <=> Nicotinate + 5-Phospho-alpha-D-ribose 1-diphosphate + ATP + H2O + H+ (R01724, EC 6.3.4.21). Catalysed by nicotinate phosphoribosyltransferase: CL2_23470.
  Cob(I)alamin => Cobamide coenzyme. ATP + Cob(I)alamin <=> Triphosphate + Cobamide coenzyme (R01492, EC 2.5.1.17). Catalysed by cob(I)alamin adenosyltransferase: CL2_10010.
  Pyridoxine <=> Pyridoxine phosphate. ATP + Pyridoxine <=> ADP + Pyridoxine phosphate (R01909, EC 2.7.1.35). Catalysed by pyridoxine kinase: CL2_06560.
  L-Cysteine => [Enzyme]-S-sulfanylcysteine. [Enzyme]-cysteine + L-Cysteine <=> [Enzyme]-S-sulfanylcysteine + L-Alanine (R07460, EC 2.8.1.7). Catalysed by cysteine desulfurase: CL2_07000, CL2_08280, CL2_11400.
  7,8-Dihydrobiopterin => Tetrahydrobiopterin. Tetrahydrobiopterin + NADP+ <=> 7,8-Dihydrobiopterin + NADPH + H+ (R11765, EC 1.5.1.3). Catalysed by dihydrofolate reductase: CL2_25800.
  THF-polyglutamate <=> THF-polyglutamate. ATP + THF-polyglutamate(n) + L-Glutamate <=> ADP + Orthophosphate + THF-polyglutamate(n+1) (R04241, EC 6.3.2.17). Catalysed by dihydrofolate synthase / folylpolyglutamate synthase: CL2_10160, CL2_27030.

[Modules complete in this genome]
  De novo pyrimidine biosynthesis, glutamine (+ PRPP) => UMP (M00051)
  NAD biosynthesis, aspartate => quinolinate => NAD (M00115)
  Pantothenate biosynthesis, valine/L-aspartate => pantothenate (M00119)
  Coenzyme A biosynthesis, pantothenate => CoA (M00120)
  Pyridoxal phosphate biosynthesis, R5P + glyceraldehyde-3P + glutamine => pyridoxal-P (M00916)
